SRR9220787.asm1 (Gibbons-Lab/2021_microbiome_course_data): Alternate Carbon Metabolism (part 2 of 2)
Organism: an organism or community that the file does not name
211 reactions and 254 genes.
The model file names no subsystems; reactions are grouped by the subsystem or pathway that their identifiers have in BiGG, VMH, KEGG or MetaCyc, so a group may be only a fragment of its pathway.

105. Acetyl-CoA:acetoacetyl-CoA transferase (ACACCT), EC 2.8.3.8, 2.8.3.9
   Acetoacetate + Acetyl-CoA → Acetoacetyl-CoA + Acetate  (cytosol)
   Genes: k141_75_22 or (k141_155_172 and k141_155_173)
   Rhea 27806, 27807; KEGG R01359; MetaNetX MNXR95193

106. Acetyl-CoA:hexanoate-CoA transferase (HXCT), EC 2.8.3.8
   Acetyl-CoA + Hexanoate (n-C6:0) → Acetate + Hexanoyl-CoA (n-C6:0CoA)  (cytosol)
   Genes: k141_155_172 and k141_155_173
   MetaNetX MNXR100751

107. Phenylacetyl-CoA thioesterase (PACOAT)
   H2O + Phenylacetyl-CoA → CoA + H+ + Phenylacetic acid  (cytosol)
   Genes: k141_7_10

108. Allantoate amidohydrolase (ALLTAMH), EC 3.5.3.9
   Allantoate + 2 H2O + 2 H+ → CO2 + 2 Ammonium + (-)-Ureidoglycolate  (cytosol)
   Genes: k141_184_18 or k141_184_19
   Rhea 32279, 32280; MetaNetX MNXR95768

109. Altronate hydrolase (ALTRH), EC 4.2.1.7
   D-Altronate → 2-Dehydro-3-deoxy-D-gluconate + H2O  (cytosol)
   Genes: k141_86_121
   Rhea 15957, 15958; KEGG R01540; MetaNetX MNXR138045

110. 2-dehydro-3-deoxygluconokinase (DDGLK), EC 2.7.1.178, 2.7.1.45
   2-Dehydro-3-deoxy-D-gluconate + ATP → 2-Dehydro-3-deoxy-D-gluconate 6-phosphate + ADP + H+  (cytosol)
   Genes: k141_155_36 or k141_39_10 or k141_76_91
   Rhea 14797, 14798; KEGG R01541; MetaNetX MNXR138209

111. L-fucose isomerase (ARABDI), EC 5.3.1.3
   D Arabinose ⇌ D-Ribulose  (cytosol)
   Genes: k141_43_144
   Rhea 13849, 13850; KEGG R01577; MetaNetX MNXR95909

112. L-arabinose isomerase (ARAI), EC 5.3.1.4, 5.3.1.5
   L-Arabinose ⇌ L-Ribulose  (cytosol)
   Genes: k141_46_76
   MetaNetX MNXR95922

113. L-ribulokinase (L-ribulose) (RBK_L1), EC 2.7.1.16
   ATP + L-Ribulose → ADP + H+ + L-Ribulose 5-phosphate  (cytosol)
   Genes: k141_46_75 or k141_75_175
   Rhea 22072, 22073; KEGG R02439; MetaNetX MNXR103433

114. L-ribulose-phosphate 4-epimerase (RBP4E), EC 5.1.3.4
   L-Ribulose 5-phosphate ⇌ D-Xylulose 5-phosphate  (cytosol)
   Genes: k141_103_46 or k141_26_186 or k141_46_77 or k141_59_103
   Rhea 22368, 22369; KEGG R05850; MetaNetX MNXR103434

115. L-ascorbate 6-phosphate lactonase (ASCBPL), EC 3.1.1.-
   L-ascorbate-6-phosphate + H2O → 3-keto-L-gulonate-6-phosphate + H+  (cytosol)
   Genes: k141_26_192
   Rhea 28803, 28804; KEGG R07677; MetaNetX MNXR138067

116. 3-keto-L-gulonate 6-phosphate decarboxylase (KG6PDC), EC 4.1.1.85
   3-keto-L-gulonate-6-phosphate + H+ → CO2 + L-Xylulose 5-phosphate  (cytosol)
   Genes: k141_103_44 or k141_26_188
   Rhea 14353, 14354; KEGG R07125; MetaNetX MNXR100935

117. L-xylulose 5-phosphate 3-epimerase (X5PL3E), EC 5.-.-.-, 5.1.3.22
   L-Xylulose 5-phosphate → L-Ribulose 5-phosphate  (cytosol)
   Genes: k141_103_45 or k141_26_187
   Rhea 18497, 18498; KEGG R03244; MetaNetX MNXR105224

118. 6-phospho-beta-glucosidase (BGLA1)
   6-Phospho-beta-D-glucosyl-(1,4)-D-glucose + H2O → D-Glucose 6-phosphate + D-Glucose  (cytosol)
   Genes: k141_139_65 or k141_163_165 or k141_43_57 or k141_75_153
   MetaNetX MNXR96242

119. 3,5-cyclic-nucleotide phosphodiesterase (CDGUNPD)
   Cyclic diguanosine monophosphate + H2O → 5-Phosphoguanylyl(3->5)guanosine + H+  (cytosol)
   Genes: k141_13_14 or k141_142_222 or k141_155_171 or k141_155_21 or k141_157_56 or k141_163_69 or k141_39_13 or k141_39_9 or k141_77_62
   MetaNetX MNXR96524

120. Cinnamate dioxygenase (CINNDO), EC 1.14.12.19
   Trans-Cinnamate + H+ + NADH + O2 → Cis-3-(3-carboxyethenyl)-3,5-cyclohexadiene-1,2-diol + NAD+  (cytosol)
   Genes: k141_142_262 and k141_142_263 and k141_142_264 and k141_142_266
   Rhea 25058, 25059; KEGG R06783; MetaNetX MNXR96722

121. 2,3-dihydroxycinnamate dehydrogenase (DHCIND), EC 1.3.1.87
   Cis-3-(3-carboxyethenyl)-3,5-cyclohexadiene-1,2-diol + NAD+ → 2,3-dihydroxicinnamic acid + H+ + NADH  (cytosol)
   Genes: k141_142_265
   Rhea 25066, 25067; KEGG R06785; MetaNetX MNXR97378

122. Cytidine hydrolase (CYTDH), EC 3.2.2.3, 3.2.2.8
   Cytidine + H2O → Cytosine + D-Ribose  (cytosol)
   Genes: k141_155_114 or k141_185_35 or k141_46_107
   Rhea 27958, 27959; KEGG R02137; MetaNetX MNXR97040

123. 2,3-diaminopropionate amonnia lyase (DAPAL), EC 4.3.1.15
   2,3-diaminopropionate + H2O + H+ → 2 Ammonium + Pyruvate  (cytosol)
   Genes: k141_139_35
   Rhea 22084, 22085; KEGG R00195; MetaNetX MNXR97138

124. Diacetylchitobiose-6-phosphate hydrolase (DC6PH)
   Diacetylchitobiose-6-phosphate + H2O → N-Acetyl-D-glucosamine 6-phosphate + N-Acetyl-D-glucosamine  (cytosol)
   Genes: k141_163_165
   MetaNetX MNXR96671

125. 2,5-diketo-D-gluconate reductase (DKGLCNR1)
   2,5-diketo-D-gluconate + H+ + NADPH → 2-Dehydro-L-gulonate + NADP+  (cytosol)
   Genes: k141_73_2 or k141_86_44
   MetaNetX MNXR97489

126. 2-Dehydro-L-gulonate reductase to gluconate (NADH) (2DGULRGx)
   2-Dehydro-L-gulonate + H+ + NADH → D-Gluconate + NAD+  (cytosol)
   Genes: k141_103_15
   MetaNetX MNXR94785

127. 2-Dehydro-L-gulonate reductase to gluconate (NADPH) (2DGULRGy)
   2-Dehydro-L-gulonate + H+ + NADPH → D-Gluconate + NADP+  (cytosol)
   Genes: k141_103_15
   MetaNetX MNXR94786

128. 2-dehydro-L-gulonate reductase (NADH) (2DGULRx)
   2-Dehydro-L-gulonate + H+ + NADH → L-Idonate + NAD+  (cytosol)
   Genes: k141_103_15
   MetaNetX MNXR94787

129. 2-dehydro-L-gulonate reductase (NADPH) (2DGULRy)
   2-Dehydro-L-gulonate + H+ + NADPH → L-Idonate + NADP+  (cytosol)
   Genes: k141_103_15
   MetaNetX MNXR94788

130. 2,5-diketo-D-gluconate reductase (NADH) (DKGLCNR2x)
   2,5-diketo-D-gluconate + H+ + NADH → 5-Dehydro-D-gluconate + NAD+  (cytosol)
   Genes: k141_103_15
   Rhea 30103, 30104; MetaNetX MNXR97490

131. 2,5-diketo-D-gluconate reductase (NADPH) (DKGLCNR2y), EC 1.1.1.215
   2,5-diketo-D-gluconate + H+ + NADPH → 5-Dehydro-D-gluconate + NADP+  (cytosol)
   Genes: k141_103_15
   Rhea 27634, 27635; KEGG R08879; MetaNetX MNXR97491

132. Deoxyribokinase (DRBK), EC 2.7.1.15
   ATP + Deoxyribose → 2-Deoxy-D-ribose 5-phosphate + ADP + H+  (cytosol)
   Genes: k141_142_96 or k141_17_30 or k141_76_91
   KEGG R02750; MetaNetX MNXR97781

133. Deoxyribose-phosphate aldolase (DRPA), EC 4.1.2.4
   2-Deoxy-D-ribose 5-phosphate → Acetaldehyde + Glyceraldehyde 3-phosphate  (cytosol)
   Genes: k141_46_161
   Rhea 12821, 12822; KEGG R01066; MetaNetX MNXR97787

134. Phosphopentomutase 2 (deoxyribose) (PPM2), EC 5.4.2.7
   2-Deoxy-D-ribose 1-phosphate ⇌ 2-Deoxy-D-ribose 5-phosphate  (cytosol)
   Genes: k141_46_159
   Rhea 25205, 25206; KEGG R02749; MetaNetX MNXR103116

135. D(-)-tartrate dehydratase (DTARTD), EC 4.2.1.81
   D-tartrate → H2O + Oxaloacetate  (cytosol)
   Genes: k141_121_19 or k141_43_109 or k141_75_104
   Rhea 18289, 18290; KEGG R00340; MetaNetX MNXR97802

136. D-fructose 1-phosphate phosphatase (F1PP)
   D-Fructose 1-phosphate + H2O → D-Fructose + Phosphate  (cytosol)
   Genes: k141_142_41 or k141_43_35 or k141_70_155 or k141_76_40

137. L-fucose isomerase (FCI), EC 5.3.1.3
   L-Fucose ⇌ L-fuculose  (cytosol)
   Genes: k141_43_144
   MetaNetX MNXR99468

138. L-fuculokinase (FCLK), EC 2.7.1.51
   ATP + L-fuculose → ADP + L-Fuculose 1-phosphate + H+  (cytosol)
   Genes: k141_43_145
   Rhea 12376, 12377; KEGG R03241; MetaNetX MNXR99469

139. Beta-fructofuranosidase (FFSD), EC 3.2.1.26
   H2O + Sucrose 6-phosphate → D-Fructose + D-Glucose 6-phosphate  (cytosol)
   Genes: k141_142_97
   KEGG R03921; MetaNetX MNXR99590

140. Fructose-1-phosphate kinase (FRUK), EC 2.7.1.56
   ATP + D-Fructose 1-phosphate → ADP + D-Fructose 1,6-bisphosphate + H+  (cytosol)
   Genes: k141_155_120
   Rhea 14213, 14214; MetaNetX MNXR99652

141. Fructoselysine Kinase (FRULYSK)
   ATP + Fructoselysine → ADP + Fructoselysine Phosphate + H+  (cytosol)
   MetaNetX MNXR99655

142. Glycerol-2-phosphate phosphatase (G2PP), EC 3.1.3.19
   Glycerol 2-phosphate + H2O → Glycerol + Phosphate  (cytosol)
   Genes: k141_142_257
   Rhea 13105, 13106; KEGG R01043; MetaNetX MNXR99852

143. Glycerol 2-phosphate phosphatase (periplasmic) (G2PPpp), EC 3.1.3.19
   Glycerol 2-phosphate + H2O → Glycerol + Phosphate  (periplasm)
   Genes: k141_121_83 or k141_156_10
   Rhea 13105, 13106; KEGG R01043; MetaNetX MNXR99852

144. Galactarate dehydratase (GALCTD), EC 4.2.1.42
   D-Galactarate → 5-Dehydro-4-deoxy-D-glucarate + H2O  (cytosol)
   Genes: k141_75_135 or k141_86_159
   Rhea 16005, 16006; KEGG R05608; MetaNetX MNXR99955

145. 5-dehydro-4-deoxyglucarate aldolase (GLCRAL), EC 4.1.2.20
   5-Dehydro-4-deoxy-D-glucarate → 2-Hydroxy-3-oxopropanoate + Pyruvate  (cytosol)
   Genes: k141_86_157
   Rhea 27726, 27727; KEGG R02754; MetaNetX MNXR100219

146. Hydroxypyruvate isomerase (HPYRI), EC 5.3.1.22
   Hydroxypyruvate ⇌ 2-Hydroxy-3-oxopropanoate  (cytosol)
   Genes: k141_184_12
   Rhea 11952, 11953; KEGG R01394; MetaNetX MNXR100692

147. Tartronate semialdehyde reductase (TRSARr), EC 1.1.1.60
   2-Hydroxy-3-oxopropanoate + H+ + NADH ⇌ (R)-Glycerate + NAD+  (cytosol)
   Genes: k141_184_13 or k141_86_156
   Rhea 18845, 18846; KEGG R01745; MetaNetX MNXR100682

148. L-galactonate oxidoreductase (GALCTLO), EC 1.1.1.
   L-Galactonate + NAD+ → H+ + NADH + D-Tagaturonate  (cytosol)
   Genes: k141_26_59
   Rhea 30183, 30184; MetaNetX MNXR99956

149. Glucuronate isomerase (D-galacturonate) (GUI2), EC 5.3.1.12
   D-Galacturonate ⇌ D-Tagaturonate  (cytosol)
   Genes: k141_86_122
   KEGG R01983; MetaNetX MNXR100469

150. Tagaturonate reductase (TAGURr), EC 1.1.1.58
   D-Altronate + NAD+ ⇌ H+ + NADH + D-Tagaturonate  (cytosol)
   Genes: k141_75_165
   Rhea 17813, 17814; KEGG R02555; MetaNetX MNXR104710

151. Galactonate dehydratase (GALCTND), EC 4.2.1.140, 4.2.1.6
   D-Galactonate → 2-Dehydro-3-deoxy-D-galactonate + H2O  (cytosol)
   Genes: k141_76_35
   Rhea 18649, 18650; KEGG R03033; MetaNetX MNXR99957

152. 2-dehydro-3-deoxygalactonokinase (DDGALK), EC 2.7.1.178, 2.7.1.58
   2-Dehydro-3-deoxy-D-galactonate + ATP → 2-Dehydro-3-deoxy-D-galactonate 6-phosphate + ADP + H+  (cytosol)
   Genes: k141_76_37
   Rhea 16525, 16526; KEGG R03387; MetaNetX MNXR97213

153. Aldose-1-epimerase (GALM2pp), EC 5.1.3.3
   Beta D-Galactose → D-Galactose  (periplasm)
   Genes: k141_70_225
   Rhea 28675, 28676; MetaNetX MNXR99987

154. A-galactosidase (melibiose) (GALS3), EC 3.2.1.22
   H2O + Melibiose → D-Galactose + D-Glucose  (cytosol)
   Genes: k141_121_23 or k141_170_101 or k141_70_159
   MetaNetX MNXR138470

155. Galactokinase (GALKr), EC 2.7.1.6
   ATP + D-Galactose ⇌ ADP + Alpha-D-Galactose 1-phosphate + H+  (cytosol)
   Genes: k141_70_224
   Rhea 13553, 13554; KEGG R01092; MetaNetX MNXR99985

156. Glucarate dehydratase (GLCRD), EC 4.2.1.40
   D-Glucarate → 5-Dehydro-4-deoxy-D-glucarate + H2O  (cytosol)
   Genes: k141_43_129 or k141_43_130
   Rhea 14573, 14574; KEGG R02752; MetaNetX MNXR100220

157. Galactitol-1-phosphate dehydrogenase (GLTPD), EC 1.1.1.251
   Galactitol 1-phosphate + NAD+ ⇌ H+ + NADH + D-Tagatose 6-phosphate  (cytosol)
   Genes: k141_121_88 or k141_155_27 or k141_56_23 or k141_75_136
   KEGG R05571; MetaNetX MNXR100275

158. Phosphofructokinase (PFK_2), EC 2.7.1.11, 2.7.1.144, 2.7.1.56
   ATP + D-Tagatose 6-phosphate → ADP + H+ + D-Tagatose 1,6-biphosphate  (cytosol)
   Genes: k141_155_31 or k141_163_176 or k141_17_68
   Rhea 12420, 12421; KEGG R03236; MetaNetX MNXR102509

159. 3-phosphohydroxypyruvate phosphatase (HPYRP)
   3-Phosphohydroxypyruvate + H2O → Hydroxypyruvate + Phosphate  (cytosol)
   Genes: k141_163_88

160. Hydroxypyruvate reductase (NADH) (HPYRRx), EC 1.1.1.26, 1.1.1.29, 1.1.1.81
   H+ + Hydroxypyruvate + NADH → (R)-Glycerate + NAD+  (cytosol)
   Genes: k141_103_15 or k141_137_13 or k141_139_75 or k141_41_17
   Rhea 17905, 17906; KEGG R01388; MetaNetX MNXR100325

161. Hydroxypyruvate reductase (NADPH) (HPYRRy), EC 1.1.1.79, 1.1.1.81
   H+ + Hydroxypyruvate + NADPH → (R)-Glycerate + NADP+  (cytosol)
   Genes: k141_103_15 or k141_139_75 or k141_41_17
   Rhea 18657, 18658; KEGG R01392; MetaNetX MNXR100336

162. Myo-Inositol:oxygen oxidoreductase (INOSTO), EC 1.13.99.1
   Myo-Inositol + O2 ⇌ D-Glucuronate + H2O + H+  (cytosol)
   Genes: k141_11_41
   Rhea 23696, 23697; KEGG R01184; MetaNetX MNXR100839

163. Glucuronate isomerase (D-glucuronate) (GUI1), EC 5.3.1.12
   D-Glucuronate ⇌ D-Fructuronate  (cytosol)
   Genes: k141_86_122
   Rhea 13049, 13050; KEGG R01482; MetaNetX MNXR100468

164. Mannonate oxidoreductase (MANAO), EC 1.1.1.57
   D-Mannonate + NAD+ ⇌ D-Fructuronate + H+ + NADH  (cytosol)
   Genes: k141_26_104 or k141_75_138
   Rhea 15729, 15730; KEGG R02454; MetaNetX MNXR101389

165. B-galactosidase (LACZ), EC 3.2.1.108, 3.2.1.23
   H2O + Lactose → D-Galactose + D-Glucose  (cytosol)
   Genes: k141_155_79 or k141_77_94 or k141_86_108
   Rhea 10076, 10077; KEGG R01100, R06114; MetaNetX MNXR101000

166. B-galactosidase (LACZpp), EC 3.2.1.108, 3.2.1.23
   H2O + Lactose → D-Galactose + D-Glucose  (periplasm)
   Genes: k141_155_79
   Rhea 10076, 10077; KEGG R01100, R06114; MetaNetX MNXR101000

167. Lyxose isomerase (LYXI), EC 5.3.1.-
   L-Lyxose → L-Xylulose  (cytosol)
   Genes: k141_17_55
   KEGG R01906; MetaNetX MNXR138561

168. L-xylulokinase (XYLK2), EC 2.7.1.53
   ATP + L-Xylulose → ADP + H+ + L-Xylulose 5-phosphate  (cytosol)
   Genes: k141_103_43 or k141_46_75
   Rhea 18869, 18870; KEGG R01901; MetaNetX MNXR138925

169. Malate decarboxylating oxidoreductase (decarboxylating) (MALDDH), EC 1.1.1.83
   D-Malate + NAD+ → CO2 + NADH + Pyruvate  (cytosol)
   Genes: k141_163_101
   Rhea 18365, 18366; KEGG R00215; MetaNetX MNXR101339

170. 2-O-alpha-mannosyl-6-phosphate-D-glycerate hydrolase (MANPGH), EC 3.2.1.170
   H2O + 2(alpha-D-Mannosyl-6-phosphate)-D-glycerate → (R)-Glycerate + D-Mannose 6-phosphate  (cytosol)
   KEGG R09645; MetaNetX MNXR101397

171. Mannose 6-phosphate phosphatase (MN6PP)
   H2O + D-Mannose 6-phosphate → D-Mannose + Phosphate  (cytosol)
   Genes: k141_163_172 or k141_70_155 or k141_76_40 or k141_85_59
   Rhea 28554, 28555; MetaNetX MNXR101671

172. Hexokinase (D-mannose:ATP) (HEX4), EC 2.7.1.1, 2.7.1.7
   ATP + D-Mannose → ADP + H+ + D-Mannose 6-phosphate  (cytosol)
   Genes: k141_170_109 or k141_9_34
   Rhea 11028, 11029; KEGG R01326; MetaNetX MNXR95795

173. Phosphomannomutase (PMANM), EC 5.4.2.8
   D-Mannose 1-phosphate ⇌ D-Mannose 6-phosphate  (cytosol)
   Genes: k141_30_55 or k141_86_203
   Rhea 11140, 11141; KEGG R01818; MetaNetX MNXR101729

174. 1-O-Methyl-Beta-D-glucuronidase (METGLCUR)
   H2O + 1-O-methyl-Beta-D-glucuronate → D-Glucuronate + Methanol  (cytosol)
   Genes: k141_75_99

175. Alcohol dehydrogenase (methanol) (ALCD1), EC 1.1.1.244
   Methanol + NAD+ ⇌ Formaldehyde + H+ + NADH  (cytosol)
   Genes: k141_103_54 or k141_163_167 or k141_77_106
   Rhea 19401, 19402; KEGG R00605; MetaNetX MNXR95708

176. D-mannonate hydrolyase (MNNH), EC 4.2.1.8
   D-Mannonate → 2-Dehydro-3-deoxy-D-gluconate + H2O  (cytosol)
   Genes: k141_26_105
   Rhea 20097, 20098; KEGG R05606; MetaNetX MNXR138624

177. 2-Oxobutanoate formate lyase (OBTFL), EC 2.3.1.54
   2-Oxobutanoate + CoA → Formate + Propanoyl-CoA  (cytosol)
   Genes: k141_154_38 or k141_70_31 or k141_72_23 or (k141_70_153 and k141_72_23) or (k141_70_31 and k141_70_32) or (k141_70_32 and k141_86_146) or (k141_154_38 and k141_70_31 and k141_70_32)
   Rhea 28054, 28055; KEGG R06987; MetaNetX MNXR102135

178. Formyl-CoA Transferase (FORCT), EC 2.8.3.16
   Formyl-CoA(4-) + Oxalate ⇌ Formate + Oxalyl-CoA  (cytosol)
   Genes: k141_142_108
   Rhea 16545, 16546; KEGG R07290; MetaNetX MNXR99616

179. Oxalyl-CoA decarboxylase (OXCDC), EC 4.1.1.8
   H+ + Oxalyl-CoA → CO2 + Formyl-CoA(4-)  (cytosol)
   Genes: k141_142_107
   Rhea 19333, 19334; KEGG R01908; MetaNetX MNXR102239

180. Phosphoglycolate phosphatase (PGLYCP), EC 3.1.3.18
   2-Phosphoglycolate + H2O → Glycolate + Phosphate  (cytosol)
   Genes: k141_59_104
   Rhea 14369, 14370; KEGG R01334; MetaNetX MNXR102543

181. Glycolate oxidase (GLYCTO2)
   Glycolate + Ubiquinone-8 → Glyoxylate + Ubiquinol-8  (cytosol)
   Genes: k141_86_7 or (k141_86_5 and k141_86_6 and k141_86_7)
   MetaNetX MNXR100339

182. Glycolate oxidase (GLYCTO3)
   Glycolate + Menaquinone 8 → Glyoxylate + Menaquinol 8  (cytosol)
   Genes: k141_86_7 or (k141_86_5 and k141_86_6 and k141_86_7)
   MetaNetX MNXR100340

183. Glycolate oxidase (GLYCTO4)
   2-Demethylmenaquinone 8 + Glycolate → 2-Demethylmenaquinol 8 + Glyoxylate  (cytosol)
   Genes: k141_86_7 or (k141_86_5 and k141_86_6 and k141_86_7)
   MetaNetX MNXR100341

184. Phytase (periplasm) (PHYTSpp)
   6 H2O + Myo-Inositol hexakisphosphate → Myo-Inositol + 6 Phosphate  (periplasm)
   Genes: k141_41_56
   MetaNetX MNXR102659

185. Propane-1,2-diol:NADP+ 1-oxidoreductase (PPDOy), EC 1.1.1
   H+ + D-Lactaldehyde + NADPH → (R)-Propane-1,2-diol + NADP+  (cytosol)
   Genes: k141_77_76 or k141_86_44
   MetaNetX MNXR103108

186. Phenylpropanoate Dioxygenase (PPPNDO), EC 1.14.12.19
   H+ + NADH + O2 + Phenylpropanoate → Cis-3-(3-carboxyethyl)-3,5-cyclohexadiene-1,2-diol + NAD+  (cytosol)
   Genes: k141_142_262 and k141_142_263 and k141_142_264 and k141_142_266
   Rhea 20357, 20358; MetaNetX MNXR103134

187. 2,3-dihydroxyphenylpropionate dehydrogenase (DHPPD), EC 1.3.1.87
   Cis-3-(3-carboxyethyl)-3,5-cyclohexadiene-1,2-diol + NAD+ → 3-(2,3-Dihydroxyphenyl)propanoate + H+ + NADH  (cytosol)
   Genes: k141_142_265
   Rhea 25062, 25063; MetaNetX MNXR97434

188. Ribose 5-phosphate phosphatase (R5PPpp)
   H2O + Alpha-D-Ribose 5-phosphate → Phosphate + D-Ribose  (periplasm)
   Genes: k141_121_83 or k141_156_10
   MetaNetX MNXR103410

189. L-rhamnose isomerase (RMI), EC 5.3.1.14
   L-Rhamnose ⇌ L-Rhamnulose  (cytosol)
   Genes: k141_17_55
   Rhea 23160, 23161; KEGG R02437; MetaNetX MNXR104038

190. Rhamnulokinase (RMK), EC 2.7.1.5
   ATP + L-Rhamnulose → ADP + H+ + L-Rhamnulose 1-phosphate  (cytosol)
   Genes: k141_17_56
   Rhea 20117, 20118; KEGG R03014; MetaNetX MNXR104039

191. Ribulose-5-Phosphate Phosphatase (RU5PP)
   H2O + D-Ribulose 5-phosphate → Phosphate + D-Ribulose  (cytosol)
   Genes: k141_142_41

192. Sucrose hydrolyzing enzyme (SUCR), EC 2.4.1.10, 2.4.1.4, 2.4.1.9, 3.2.1.10, 3.2.1.20, 3.2.1.26, 3.2.1.48
   H2O + Sucrose → D-Fructose + D-Glucose  (cytosol)
   Genes: k141_142_97 or k141_26_145
   KEGG R00801, R06087; MetaNetX MNXR104638

193. D Tagatose 1 phosphate kinase (TAG1PK)
   ATP + D-Tagatose-1-phosphate → ADP + 3 H+ + D-Tagatose 1,6-biphosphate  (cytosol)
   Genes: k141_163_176
   MetaNetX MNXR104664

194. L(+)-tartrate dehydratase (TARTD), EC 4.2.1.32
   L-tartrate → H2O + Oxaloacetate  (cytosol)
   Genes: k141_86_94 and k141_86_95
   Rhea 15413, 15414; KEGG R00339; MetaNetX MNXR104718

195. Taurine dioxygenase (TAUDO), EC 1.14.11.17
   2-Oxoglutarate + O2 + Taurine → Aminoacetaldehyde + CO2 + H+ + Sulfite + Succinate  (cytosol)
   Genes: k141_77_114
   Rhea 15909, 15910; KEGG R05320; MetaNetX MNXR104730

196. Alpha,alpha-trehalase (periplasm) (TREHpp), EC 3.2.1.28
   H2O + Trehalose → 2 D-Glucose  (periplasm)
   Genes: k141_69_19
   Rhea 20868, 20869; KEGG R00010, R06103; MetaNetX MNXR95163

197. UDP-N-acetyl-D-galactosamine pyrophosphohydrolase (periplasm) (UACGALPpp), EC 3.6.1.45
   H2O + UDP-N-acetyl-D-galactosamine → N-Acetyl-D-galactosamine 1-phosphate + 2 H+ + UMP  (periplasm)
   Genes: k141_170_20
   MetaNetX MNXR105017

198. N-acetyl-D-galactosamine 1-phosphatase (periplasm) (ACGAL1PPpp), EC 3.1.3.10
   N-Acetyl-D-galactosamine 1-phosphate + H2O → N-Acetyl-D-galactosamine + Phosphate  (periplasm)
   MetaNetX MNXR95233

199. UDP-N-acetyl-D-glucosamine pyrophosphohydrolase (periplasm) (UACGAMPpp), EC 3.6.1.45
   H2O + UDP-N-acetyl-D-glucosamine → N-Acetyl-D-glucosamine 1-phosphate + 2 H+ + UMP  (periplasm)
   Genes: k141_170_20
   MetaNetX MNXR105020

200. UDPgalactose pyrophosphohydrolase (UDPGALPpp), EC 3.6.1.45
   H2O + UDPgalactose → Alpha-D-Galactose 1-phosphate + 2 H+ + UMP  (periplasm)
   Genes: k141_170_20
   MetaNetX MNXR105060

201. D-galactose 1-phosphatase (GAL1PPpp), EC 3.1.3.94
   Alpha-D-Galactose 1-phosphate + H2O → D-Galactose + Phosphate  (periplasm)
   Genes: k141_41_43
   Rhea 29315, 29316; KEGG R10622; MetaNetX MNXR99922

202. UDPglucose pyrophosphohydrolase (UDPGPpp), EC 3.6.1.45, 3.6.1.8, 3.6.1.9
   H2O + UDPglucose → D-Glucose 1-phosphate + 2 H+ + UMP  (periplasm)
   Genes: k141_170_20
   Rhea 29555, 29556; KEGG R00287; MetaNetX MNXR143430

203. UDP-D-glucuronate pyrophosphohydrolase (periplasm) (UGLCURPpp)
   H2O + UDP-D-glucuronate → D-Glucuronate 1-phosphate + 2 H+ + UMP  (periplasm)
   Genes: k141_170_20
   Rhea 29559, 29560; MetaNetX MNXR105055

204. Uridine hydrolase (URIH), EC 3.2.2.3
   H2O + Uridine → D-Ribose + Uracil  (cytosol)
   Genes: k141_155_114 or k141_185_35 or k141_46_107
   Rhea 15577, 15578; KEGG R01080; MetaNetX MNXR105161

205. Acyl-CoA dehydrogenase (pentanoyl-CoA) (VCOAD)
   FAD + Pentanoyl-CoA ⇌ FADH2 + Pent-2-enoyl-CoA  (cytosol)
   Genes: k141_46_97 or k141_77_5
   Rhea 43456, 43457; MetaNetX MNXR105196

206. Xylose isomerase (XYLI1), EC 5.3.1.5
   D-Xylose ⇌ D-Xylulose  (cytosol)
   Genes: k141_103_27
   Rhea 22816, 22817; KEGG R01432; MetaNetX MNXR105253

207. Xylulokinase (XYLK), EC 2.7.1.17
   ATP + D-Xylulose → ADP + H+ + D-Xylulose 5-phosphate  (cytosol)
   Genes: k141_103_26 or k141_46_75
   Rhea 10964, 10965; KEGG R01639; MetaNetX MNXR105255

208. Gamma-glutamyl-gamma aminobutyric acid dehydrogenase (GGGABADr), EC 1.2.1.-
   Gamma-glutamyl-gamma-butyraldehyde + H2O + NADP+ ⇌ Gamma-glutamyl-gamma aminobutyric acid + 2 H+ + NADPH  (cytosol)
   Genes: k141_157_37
   Rhea 28410, 28411; KEGG R07418; MetaNetX MNXR100113

209. Gamma-glutamyl-gamma-aminobutyric acid hydrolase (GGGABAH), EC 3.5.1.94
   Gamma-glutamyl-gamma aminobutyric acid + H2O → 4-Aminobutanoate + L-Glutamate  (cytosol)
   Genes: k141_157_39
   Rhea 19737, 19738; KEGG R07419; MetaNetX MNXR100114

210. Gamma glutamyl putrescine synthase (GGPTRCS), EC 6.3.1.11
   ATP + L-Glutamate + Putrescine → ADP + Gamma-glutamyl-putrescine + H+ + Phosphate  (cytosol)
   Genes: k141_157_40
   MetaNetX MNXR100132

211. Gamma glutamyl putrescine oxidase (GGPTRCO)
   Gamma-glutamyl-putrescine + H2O + O2 → Gamma-glutamyl-gamma-butyraldehyde + Hydrogen peroxide + Ammonium  (cytosol)
   Genes: k141_157_36
   MetaNetX MNXR100131